One subsystem of 2702.437 (emmamglass/bacterialvaginosis_interactions), a genome-scale metabolic model of Gardnerella vaginalis: 63 reactions.
The model file names no subsystems; reactions are grouped by the subsystem or pathway that their identifiers have in BiGG, VMH, KEGG or MetaCyc, so a group may be only a fragment of its pathway.

reaction | equation | compartment | EC | gene rule | PMID
TRANS-RXN0-480.cp | Selenocysteine [extracellular] <=> Selenocysteine [cytosol] | several | - | - | -
electrogenic potassium:proton antiport | 2 H+ [extracellular] + K+ [extracellular] <=> K+ [cytosol] + 2 H+ [cytosol] | several | - | - | -
Acyl-[acyl-carrier-protein] transporter, mitochondrial | hexadecanoyl-acp [extracellular] <=> hexadecanoyl-acp [cytosol] | several | - | - | -
JM_Cre_733 | Oxaloacetate [extracellular] + Citrate [extracellular] + H+ [extracellular] <=> Citrate [cytosol] + Oxaloacetate [cytosol] + H+ [cytosol] | several | - | - | -
JM_Cre_572 | Oxaloacetate [extracellular] + L-Malate [extracellular] <=> Oxaloacetate [cytosol] + L-Malate [cytosol] | several | - | - | -
citrate transport in via Co complex | H+ [extracellular] + Citrate [extracellular] + Co2+ [extracellular] <=> H+ [cytosol] + Citrate [cytosol] + Co2+ [cytosol] | several | - | - | -
Co(III) Reductase: S. oneidensis | 2 Co3+ [extracellular] + methymenaquinol 7 [extracellular] <=> 2 H+ [cytosol] + 2 Co2+ [cytosol] + methylmenaquinone 7 [cytosol] | several | - | - | -
Sulfite Reductase (methylmenaquinone) | Sulfite [extracellular] + 3 methymenaquinol 7 [extracellular] <=> 3 methylmenaquinone 7 [cytosol] + 3 H2O [cytosol] + H2S [cytosol] | several | - | - | -
Tetrathionate Reductase | Tetrathionate [extracellular] + methymenaquinol 7 [extracellular] <=> 2 H2S2O3 [cytosol] + methylmenaquinone 7 [cytosol] | several | - | - | -
Fe (III) Reductase (methylmenaquinone 7: 2H per 2 e-) | 2 fe3 [extracellular] + methymenaquinol 7 [extracellular] <=> 2 H+ [cytosol] + 2 Fe2+ [cytosol] + methylmenaquinone 7 [cytosol] | several | - | - | -
Light_rxn_1 | 2 NADPH [cytosol] + O2 [cytosol] + 14 H+ [cytosol] => 2 H2O [extracellular] + 2 NADP [cytosol] + 12 H+ [extracellular] | several | - | - | -
LalaDgluMdapDala (pentapeptide) transport via diffusion (extracellular to periplasm) | L-alanine-D-glutamate-meso-2,6-diaminoheptanedioate-D-alanine [extracellular] <=> L-alanine-D-glutamate-meso-2,6-diaminoheptanedioate-D-alanine [cytosol] | several | - | - | -
3-Methyl-2-oxopentanoate transport, diffusion, mitochondrial | 3MOP [extracellular] <=> 3MOP [cytosol] | several | - | - | -
sphinganine 1-phosphate endoplasmic reticular transport | Sphinganine 1-phosphate [extracellular] <=> Sphinganine 1-phosphate [cytosol] | several | - | - | -
Dipeptide transport (ala-gln) | L-ala-L-gln [extracellular] <=> L-ala-L-gln [cytosol] | several | - | - | -
5-Methyltetrahydrofolate mitochondrial transport via diffusion | 5-Methyltetrahydrofolate [extracellular] <=> 5-Methyltetrahydrofolate [cytosol] | several | - | - | -
TRANS-RXN0-478.cp | Selenate [extracellular] + H2O [extracellular] + ATP [cytosol] <=> ADP [cytosol] + Phosphate [cytosol] + H+ [cytosol] + Selenate [cytosol] | several | - | - | -
calcium (Ca+2) transport via diffusion (extracellular to periplasm) | Ca2+ [extracellular] <=> Ca2+ [cytosol] | several | - | - | -
Mitochondrial thiamine pyrophosphate carrier 1 | TPP [extracellular] <=> TPP [cytosol] | several | - | - | -
L-Prolinylglycine transport via diffusion (extracellular to periplasm) | L-Prolinylglycine [extracellular] <=> L-Prolinylglycine [cytosol] | several | - | - | -
Dipeptide transport (met-ala) | L-met-L-ala [extracellular] <=> L-met-L-ala [cytosol] | several | - | - | -
TRANS-RXN0-479.cp | Selenite [extracellular] + H2O [extracellular] + ATP [cytosol] <=> ADP [cytosol] + Phosphate [cytosol] + H+ [cytosol] + Selenite [cytosol] | several | - | - | -
Dipeptide transport (ala-his) | L-ala-L-his [extracellular] <=> L-ala-L-his [cytosol] | several | - | - | -
Chloride/Proton Antiport | 2 Cl- [extracellular] + H+ [extracellular] <=> H+ [cytosol] + 2 Cl- [cytosol] | several | - | - | -
Transport of dethiobiotin, mitochondrial | Dethiobiotin [extracellular] <=> Dethiobiotin [cytosol] | several | - | - | -
Intracellular_FADH2_transport | FADH2 [extracellular] <=> FADH2 [cytosol] | several | - | - | -
dAMP transport via diffusion (extracellular to periplasm) | dAMP [extracellular] <=> dAMP [cytosol] | several | - | - | -
D-alanyl-D-alanine (DalaDala) transport via diffusion (extracellular to periplasm) | Ala-Ala [extracellular] <=> Ala-Ala [cytosol] | several | - | - | -
magnesium (Mg+2) transport in/out via proton antiport (periplasm) | 2 H+ [extracellular] + Mg [extracellular] <=> 2 H+ [cytosol] + Mg [cytosol] | several | - | - | -
catechol transport via diffusion (extracellular to periplasm) | Catechol [extracellular] <=> Catechol [cytosol] | several | - | - | -
fatty acid peroxisomal transport via ABC system | Tetradecenoyl-CoA [extracellular] + H2O [extracellular] + ATP [cytosol] <=> Tetradecenoyl-CoA [cytosol] + ADP [cytosol] + Phosphate [cytosol] + H+ [cytosol] | several | - | - | -
UDP-N-acetyl-D-glucosamine transport via diffusion (extracellular to periplasm) | UDP-N-acetylglucosamine [extracellular] <=> UDP-N-acetylglucosamine [cytosol] | several | - | - | -
Acyl-[acyl-carrier-protein] transporter, mitochondrial | Acetyl-ACP [extracellular] <=> Acetyl-ACP [cytosol] | several | - | - | -
sulfate transport exchange via proton symport | H+ [extracellular] + Sulfite [extracellular] <=> H+ [cytosol] + Sulfite [cytosol] | several | - | - | -
farnesyl diphosphate transport (mitochondrial) | Farnesyldiphosphate [extracellular] <=> Farnesyldiphosphate [cytosol] | several | - | - | -
Dipeptide transport (ala-leu) | L-ala-L-leu [extracellular] <=> L-ala-L-leu [cytosol] | several | - | - | -
3-methyl-2-oxobutanoate transport, diffusion, mitochondrial | 3-Methyl-2-oxobutanoate [extracellular] <=> 3-Methyl-2-oxobutanoate [cytosol] | several | - | - | -
Trans-Rxnavi-26524.Ce.Brachyexp.Cpd0-1133_Cpd0-1133 | H+ [extracellular] + Celloheptaose [extracellular] <=> H+ [cytosol] + Celloheptaose [cytosol] | several | - | - | -
Fructoselysine transport via proton symport (periplasm) | fructoselysine [extracellular] + H+ [extracellular] <=> H+ [cytosol] + fructoselysine [cytosol] | several | - | - | -
fatty acid peroxisomal transport | tetracosanoate [extracellular] <=> tetracosanoate [cytosol] | several | - | - | -
all-trans-Octaprenyl diphosphate | Farnesylfarnesylgeraniol [extracellular] <=> Farnesylfarnesylgeraniol [cytosol] | several | - | - | -
squalene endoplamic reticular transport | Supraene [extracellular] <=> Supraene [cytosol] | several | - | - | -
manganese transport in via proton symport | Mn2+ [extracellular] + H+ [extracellular] <=> Mn2+ [cytosol] + H+ [cytosol] | several | 2.A.55.-.- | - | -
Quinolinate reversible mitochondrial transport | Quinolinate [extracellular] <=> Quinolinate [cytosol] | several | - | - | -
- | Malonyl-CoA [extracellular] <=> Malonyl-CoA [cytosol] | several | - | - | -
Cotransport of L-alanine and H+ | 2 L-Alanine [extracellular] + 2 H+ [extracellular] <=> 2 L-Alanine [cytosol] + 2 H+ [cytosol] | several | - | - | -
Trans-Rxnbwi-115637.Ce.Maizeexp.Tyr_Tyr | L-Tyrosine [extracellular] + H+ [extracellular] <=> H+ [cytosol] + L-Tyrosine [cytosol] | several | 2.A.3.1.- | - | -
Trans-Rxnbwi-115637.Ce.Maizeexp.Ile_Ile | H+ [extracellular] + L-Isoleucine [extracellular] <=> H+ [cytosol] + L-Isoleucine [cytosol] | several | - | - | -
Cotransport of L-cysteine and H+ | 2 H+ [extracellular] + 2 L-Cysteine [extracellular] <=> 2 H+ [cytosol] + 2 L-Cysteine [cytosol] | several | - | - | -
Cotransport of L-leucine and H+ | 2 H+ [extracellular] + 2 L-Leucine [extracellular] <=> 2 H+ [cytosol] + 2 L-Leucine [cytosol] | several | - | - | -
aspartate-glutamate peroxisomal shuttle | L-Glutamate [extracellular] + L-Aspartate [extracellular] <=> L-Glutamate [cytosol] + L-Aspartate [cytosol] | several | - | - | -
sodium independent glutamine/arginine exchange | L-Arginine [extracellular] + L-Glutamine [extracellular] <=> L-Arginine [cytosol] + L-Glutamine [cytosol] | several | - | - | -
Cotransport of L-glycine and H+ | 2 Glycine [extracellular] + 2 H+ [extracellular] <=> 2 Glycine [cytosol] + 2 H+ [cytosol] | several | - | - | -
Cotransport of L-phenylalanine and H+ | 2 L-Phenylalanine [extracellular] + 2 H+ [extracellular] <=> 2 L-Phenylalanine [cytosol] + 2 H+ [cytosol] | several | - | - | -
Trans-Rxnbwi-115637.Ce.Maizeexp.Pro_Pro | H+ [extracellular] + L-Proline [extracellular] <=> H+ [cytosol] + L-Proline [cytosol] | several | - | - | -
Cotransport of L-serine and H+ | 2 L-Serine [extracellular] + 2 H+ [extracellular] <=> 2 L-Serine [cytosol] + 2 H+ [cytosol] | several | - | - | -
tryptophan uptake | L-Tryptophan [extracellular] <=> L-Tryptophan [cytosol] | several | - | - | -
Cotransport of L-histidine and H+ | 2 H+ [extracellular] + 2 L-Histidine [extracellular] <=> 2 H+ [cytosol] + 2 L-Histidine [cytosol] | several | - | - | -
L-lysine transport via diffusion (extracellular to periplasm) | L-Lysine [extracellular] <=> L-Lysine [cytosol] | several | - | - | -
Trans-Rxnbwi-115637.Ce.Maizeexp.Val_Val | H+ [extracellular] + L-Valine [extracellular] <=> H+ [cytosol] + L-Valine [cytosol] | several | - | - | -
Trans-Rxnbwi-115637.Ce.Maizeexp.Asn_Asn | H+ [extracellular] + L-Asparagine [extracellular] <=> H+ [cytosol] + L-Asparagine [cytosol] | several | - | - | -
L-threonine  via sodium symport (periplasm) | L-Threonine [extracellular] + Na+ [extracellular] <=> L-Threonine [cytosol] + Na+ [cytosol] | several | - | - | -
Cotransport of L-methionine and H+ | 2 L-Methionine [extracellular] + 2 H+ [extracellular] <=> 2 L-Methionine [cytosol] + 2 H+ [cytosol] | several | - | - | -

Subsystem: Transport